A KEGG organism pathway
Organism: Liolophura japonica (common chiton) (Eukaryotes > Animals > other Protostomes > Mollusks)
Derived from the reference map by orthology, which does not show that the pathway is active here.
Only part of this genome's gene assignments is listed here.

Reactions
* Sulfate => Adenylyl sulfate. ATP + Sulfate <=> Diphosphate + Adenylyl sulfate (R00529, EC 2.7.7.4). Catalysed by 3'-phosphoadenosine 5'-phosphosulfate synthase: 135478629.
* Adenylyl sulfate => 3'-Phosphoadenylyl sulfate. ATP + Adenylyl sulfate <=> ADP + 3'-Phosphoadenylyl sulfate (R00509, EC 2.7.1.25). Catalysed by 3'-phosphoadenosine 5'-phosphosulfate synthase: 135478629.
* Hydrogen sulfide => L-Cysteine. O-Acetyl-L-serine + Hydrogen sulfide <=> L-Cysteine + Acetate (R00897, EC 2.5.1.47). Catalysed by cysteine synthase: 135468521.

The pathway described above: Sulfur cycle - Liolophura japonica (common chiton)
KEGG pathway ljp01320
Class: Pathway map
